Pathway: Lipoic acid metabolism - Mannheimia haemolytica 89010807N lktA-
KEGG pathway mhay00785
Organism: Mannheimia haemolytica 89010807N lktA- (Prokaryotes > Bacteria > other Gammaproteobacteria > Mannheimia)
Genes are placed on KEGG's reference pathway by orthology. The organism may not use every step.
Class: Metabolism > Metabolism of cofactors and vitamins

Pyruvate oxidation, pyruvate => acetyl-CoA (module M00307, complete in this genome):
1) Pyruvate + Thiamin diphosphate => 2-(alpha-Hydroxyethyl)thiamine diphosphate. Pyruvate + Thiamin diphosphate <=> 2-(alpha-Hydroxyethyl)thiamine diphosphate + CO2 (R00014, EC 1.2.4.1). Catalysed by pyruvate dehydrogenase E1 component: aceE (VK67_07845).
2) 2-(alpha-Hydroxyethyl)thiamine diphosphate + Enzyme N6-(lipoyl)lysine <=> [Dihydrolipoyllysine-residue acetyltransferase] S-acetyldihydrolipoyllysine + Thiamin diphosphate (R03270, EC 1.2.4.1). Catalysed by pyruvate dehydrogenase E1 component: aceE.
3) [Dihydrolipoyllysine-residue acetyltransferase] S-acetyldihydrolipoyllysine => Acetyl-CoA + Enzyme N6-(dihydrolipoyl)lysine. Acetyl-CoA + Enzyme N6-(dihydrolipoyl)lysine <=> CoA + [Dihydrolipoyllysine-residue acetyltransferase] S-acetyldihydrolipoyllysine (R02569, EC 2.3.1.12). Catalysed by pyruvate dehydrogenase E2 component (dihydrolipoyllysine-residue acetyltransferase): aceF (VK67_07840).
- Alternative to steps 1-3: Pyruvate => Acetyl-CoA. Pyruvate + CoA + NAD+ <=> Acetyl-CoA + CO2 + NADH + H+ (R00209, EC 1.2.1.104). Catalysed by pyruvate dehydrogenase E1 component: aceE; dihydrolipoyl dehydrogenase: VK67_07835; pyruvate dehydrogenase E2 component (dihydrolipoyllysine-residue acetyltransferase): aceF.
4) Enzyme N6-(dihydrolipoyl)lysine <=> Enzyme N6-(lipoyl)lysine. Enzyme N6-(dihydrolipoyl)lysine + NAD+ <=> Enzyme N6-(lipoyl)lysine + NADH + H+ (R07618, EC 1.8.1.4). Catalysed by dihydrolipoyl dehydrogenase: VK67_07835.

Lipoic acid biosynthesis, plants and bacteria, octanoyl-ACP => dihydrolipoyl-E2/H (module M00881, complete in this genome):
1) Octanoyl-[acp] => [Lipoyl-carrier protein E2]-N6-octanoyl-L-lysine. Octanoyl-[acp] + Lipoyl-carrier protein E2 <=> [Lipoyl-carrier protein E2]-N6-octanoyl-L-lysine + Acyl-carrier protein (R12427, EC 2.3.1.181). Catalysed by lipoyl(octanoyl) transferase: VK67_00630.
2) [Lipoyl-carrier protein E2]-N6-octanoyl-L-lysine => Enzyme N6-(dihydrolipoyl)lysine. [Lipoyl-carrier protein E2]-N6-octanoyl-L-lysine + [Fe-S] cluster scaffold protein carrying a [4Fe-4S]2+ cluster + 2 S-Adenosyl-L-methionine + 2 Reduced [2Fe-2S] ferredoxin + 8 H+ <=> Enzyme N6-(dihydrolipoyl)lysine + [Fe-S] cluster scaffold protein + 2 Hydrogen sulfide + 4 Fe2+ + 2 L-Methionine + 2 5'-Deoxyadenosine + 2 Oxidized [2Fe-2S] ferredoxin (R12423, EC 2.8.1.8). Catalysed by lipoyl synthase: VK67_00635.
3) From the substrate of step 1: Octanoyl-[acp] => [Glycine cleavage system H]-N6-octanoyl-L-lysine. Octanoyl-[acp] + Glycine cleavage system H <=> [Glycine cleavage system H]-N6-octanoyl-L-lysine + Acyl-carrier protein (R12428, EC 2.3.1.181). Catalysed by lipoyl(octanoyl) transferase: VK67_00630.
4) [Glycine cleavage system H]-N6-octanoyl-L-lysine => Dihydrolipoylprotein. [Glycine cleavage system H]-N6-octanoyl-L-lysine + [Fe-S] cluster scaffold protein carrying a [4Fe-4S]2+ cluster + 2 S-Adenosyl-L-methionine + 2 Reduced [2Fe-2S] ferredoxin + 8 H+ <=> Dihydrolipoylprotein + [Fe-S] cluster scaffold protein + 2 Hydrogen sulfide + 4 Fe2+ + 2 L-Methionine + 2 5'-Deoxyadenosine + 2 Oxidized [2Fe-2S] ferredoxin (R12424, EC 2.8.1.8). Catalysed by lipoyl synthase: VK67_00635.

Further reactions:
- Dihydrolipoylprotein <=> Lipoylprotein. Dihydrolipoylprotein + NAD+ <=> Lipoylprotein + NADH + H+ (R03815, EC 1.8.1.4). Catalysed by dihydrolipoyl dehydrogenase: VK67_07835.
- 2-Oxoglutarate + Thiamin diphosphate => 3-Carboxy-1-hydroxypropyl-ThPP. 2-Oxoglutarate + Thiamin diphosphate <=> 3-Carboxy-1-hydroxypropyl-ThPP + CO2 (R00621, EC 1.2.4.2). Catalysed by 2-oxoglutarate dehydrogenase E1 component: VK67_06070.
- 3-Carboxy-1-hydroxypropyl-ThPP + Enzyme N6-(lipoyl)lysine <=> [Dihydrolipoyllysine-residue succinyltransferase] S-succinyldihydrolipoyllysine + Thiamin diphosphate (R03316, EC 1.2.4.2). Catalysed by 2-oxoglutarate dehydrogenase E1 component: VK67_06070.
- [Dihydrolipoyllysine-residue succinyltransferase] S-glutaryldihydrolipoyllysine => Enzyme N6-(dihydrolipoyl)lysine + Glutaryl-CoA. Glutaryl-CoA + Enzyme N6-(dihydrolipoyl)lysine <=> CoA + [Dihydrolipoyllysine-residue succinyltransferase] S-glutaryldihydrolipoyllysine (R02571, EC 2.3.1.61). Catalysed by 2-oxoglutarate dehydrogenase E2 component (dihydrolipoamide succinyltransferase): VK67_06065.
- [Dihydrolipoyllysine-residue succinyltransferase] S-succinyldihydrolipoyllysine => Succinyl-CoA + Enzyme N6-(dihydrolipoyl)lysine. Succinyl-CoA + Enzyme N6-(dihydrolipoyl)lysine <=> CoA + [Dihydrolipoyllysine-residue succinyltransferase] S-succinyldihydrolipoyllysine (R02570, EC 2.3.1.61). Catalysed by 2-oxoglutarate dehydrogenase E2 component (dihydrolipoamide succinyltransferase): VK67_06065.

Modules complete in this genome:
- Pyruvate oxidation, pyruvate => acetyl-CoA (M00307)
- Lipoic acid biosynthesis, plants and bacteria, octanoyl-ACP => dihydrolipoyl-E2/H (M00881)
